Glycine, serine and threonine metabolism - Listeria monocytogenes 07PF0776 (serotype 4b)
KEGG pathway lmp00260
Organism: Listeria monocytogenes 07PF0776 (serotype 4b) (Prokaryotes > Bacteria > Bacilli > Listeria)
Derived from the reference map by orthology, which does not show that the pathway is active here.
Class: Metabolism > Amino acid metabolism

Threonine biosynthesis, aspartate => homoserine => threonine (module M00018, complete in this genome)
Step 1: L-Aspartate => 4-Phospho-L-aspartate. ATP + L-Aspartate <=> ADP + 4-Phospho-L-aspartate (R00480, EC 2.7.2.4). Catalysed by aspartate kinase: MUO_06370, MUO_07405, MUO_11855.
Step 2: 4-Phospho-L-aspartate => L-Aspartate 4-semialdehyde. L-Aspartate 4-semialdehyde + Orthophosphate + NADP+ <=> 4-Phospho-L-aspartate + NADPH + H+ (R02291, EC 1.2.1.11). Catalysed by aspartate-semialdehyde dehydrogenase: MUO_07410.
Step 3: L-Aspartate 4-semialdehyde <=> L-Homoserine. L-Homoserine + NAD+ <=> L-Aspartate 4-semialdehyde + NADH + H+ (R01773, EC 1.1.1.3). Catalysed by homoserine dehydrogenase: MUO_12720. Alternatively: L-Homoserine + NADP+ <=> L-Aspartate 4-semialdehyde + NADPH + H+ (R01775, EC 1.1.1.3). Catalysed by homoserine dehydrogenase: MUO_12720.
Step 4: L-Homoserine => O-Phospho-L-homoserine. ATP + L-Homoserine <=> ADP + O-Phospho-L-homoserine (R01771, EC 2.7.1.39). Catalysed by homoserine kinase: MUO_12710.
Step 5: O-Phospho-L-homoserine => L-Threonine. O-Phospho-L-homoserine + H2O <=> L-Threonine + Orthophosphate (R01466, EC 4.2.3.1). Catalysed by threonine synthase: MUO_12715.

Glycine cleavage system (module M00621, complete in this genome)
Step 1: Glycine + Lipoylprotein <=> [Protein]-S8-aminomethyldihydrolipoyllysine + CO2 (R03425, EC 1.4.4.2). Catalysed by glycine cleavage system P protein (glycine dehydrogenase) subunit 1: MUO_06965; glycine cleavage system P protein (glycine dehydrogenase) subunit 2: MUO_06970.
Step 2: [Protein]-S8-aminomethyldihydrolipoyllysine + Tetrahydrofolate <=> Dihydrolipoylprotein + 5,10-Methylenetetrahydrofolate + Ammonia (R04125, EC 2.1.2.10). Catalysed by glycine cleavage system T protein (aminomethyltransferase): gcvT (MUO_06960).
Step 3: Dihydrolipoylprotein => Lipoylprotein. Dihydrolipoylprotein + NAD+ <=> Lipoylprotein + NADH + H+ (R03815, EC 1.8.1.4). Catalysed by dihydrolipoyl dehydrogenase: MUO_05550, MUO_07075.
Step 4: From the substrate of step 2: Glycine + Tetrahydrofolate => Ammonia + 5,10-Methylenetetrahydrofolate. Glycine + Tetrahydrofolate + NAD+ <=> 5,10-Methylenetetrahydrofolate + Ammonia + CO2 + NADH + H+ (R01221, EC 1.4.1.27). Catalysed by glycine cleavage system P protein (glycine dehydrogenase) subunit 1: MUO_06965; glycine cleavage system P protein (glycine dehydrogenase) subunit 2: MUO_06970; dihydrolipoyl dehydrogenase: MUO_05550, MUO_07075; glycine cleavage system T protein (aminomethyltransferase): gcvT; glycine cleavage system H protein: MUO_12100.

Serine biosynthesis, glycerate-3P => serine (module M00020, partly present)
Step 1: 3-Phospho-D-glycerate <=> 3-Phosphonooxypyruvate. 3-Phospho-D-glycerate + NAD+ <=> 3-Phosphonooxypyruvate + NADH + H+ (R01513, EC 1.1.1.95). Catalysed by D-3-phosphoglycerate dehydrogenase / 2-oxoglutarate reductase: MUO_14190.
Step 2: 3-Phosphonooxypyruvate <=> O-Phospho-L-serine. O-Phospho-L-serine + 2-Oxoglutarate <=> 3-Phosphonooxypyruvate + L-Glutamate (R04173, EC 2.6.1.52). Catalysed by phosphoserine aminotransferase: MUO_14195.
Step 3: O-Phospho-L-serine => L-Serine. Reaction R00582. No gene is listed for this step.

Further reactions
Glycine <=> L-Serine. 5,10-Methylenetetrahydrofolate + Glycine + H2O <=> Tetrahydrofolate + L-Serine (R00945, EC 2.1.2.1). Catalysed by glycine hydroxymethyltransferase: glyA (MUO_12680).
L-Serine => Pyruvate. L-Serine <=> Pyruvate + Ammonia (R00220, EC 4.3.1.17, 4.3.1.19). Catalysed by L-serine dehydratase: MUO_09305, MUO_09310; threonine dehydratase: MUO_10175.
L-Threonine => 2-Oxobutanoate. L-Threonine <=> 2-Oxobutanoate + Ammonia (R00996, EC 4.3.1.19). Catalysed by threonine dehydratase: MUO_10175.
L-Serine => L-Tryptophan. L-Serine + Indoleglycerol phosphate <=> L-Tryptophan + D-Glyceraldehyde 3-phosphate + H2O (R02722, EC 4.2.1.20). Catalysed by tryptophan synthase alpha chain: trpA (MUO_08360); tryptophan synthase beta chain: MUO_08365.
D-Glycerate => 2-Phospho-D-glycerate. D-Glycerate + ATP <=> 2-Phospho-D-glycerate + ADP (R08572, EC 2.7.1.165). Catalysed by glycerate 2-kinase: MUO_13740, MUO_14230.
2-Phospho-D-glycerate <=> 3-Phospho-D-glycerate (R01518, EC 5.4.2.11, 5.4.2.12). Catalysed by 2,3-bisphosphoglycerate-dependent phosphoglycerate mutase: MUO_11320; 2,3-bisphosphoglycerate-independent phosphoglycerate mutase: MUO_12260.

Modules complete in this genome
Threonine biosynthesis, aspartate => homoserine => threonine (M00018)
Glycine cleavage system (M00621)
